Terpenoid backbone biosynthesis in Enterococcus faecalis ATCC 19433 = NBRC 100480
Subsystem of Enterococcus_faecalis_ATCC_19433_SEED_model (Waschina/gapseqEval), a genome-scale metabolic model of Enterococcus faecalis ATCC 19433 = NBRC 100480. It holds 10 reactions and 11 genes.
The model file names no subsystems; reactions are grouped by the subsystem or pathway that their identifiers have in BiGG, VMH, KEGG or MetaCyc, so a group may be only a fragment of its pathway.

1. 2 Phospho 4 cytidine 5 diphospho 2 C methyl D erythritol CMP lyase cyclizing (rxn03910_c0), EC 4.6.1.12
   2-phospho-4--cytidine5-diphospho-2-C-methyl-D-erythritol <=> CMP + 2-C-methyl-D-erythritol2-4-cyclodiphosphate  (cytosol_0)
   Genes: fig|1169286.3.peg.89

2. ATP:(R)-mevalonate 5-phosphotransferase (rxn01607_c0), EC 2.7.1.36
   ATP + Mevalonic acid <=> ADP + H+ + 5-phosphomevalonate  (cytosol_0)
   Genes: fig|1169286.3.peg.771 or fig|1169286.3.peg.1047

3. ATP:(R)-5-phosphomevalonate phosphotransferase (rxn02322_c0), EC 2.7.4.2
   ATP + H+ + 5-phosphomevalonate <=> ADP + 5-diphosphomevalonate  (cytosol_0)
   Genes: fig|1169286.3.peg.769

4. ATP R 5 diphosphomevalonate carboxy lyase adding ATP isopentenyl diphosphate forming (rxn00829_c0), EC 4.1.1.33
   ATP + 5-diphosphomevalonate => ADP + Phosphate + CO2 + Isopentenyldiphosphate  (cytosol_0)
   Genes: fig|1169286.3.peg.770

5. trans trans Farnesyl diphosphate isopentenyl diphosphate farnesyltranstransferase (rxn01486_c0), EC 2.5.1.29
   Isopentenyldiphosphate + Farnesyldiphosphate => PPi + H+ + Geranylgeranyl diphosphate  (cytosol_0)
   Genes: fig|1169286.3.peg.2792 or fig|1169286.3.peg.2791

6. Isopentenyl-diphosphate delta3-delta2-isomerase (rxn00830_c0), EC 5.3.3.2
   Isopentenyldiphosphate <=> DMAPP  (cytosol_0)
   Genes: fig|1169286.3.peg.768

7. Dimethylallyl-diphosphate:isopentenyl-diphosphate (rxn01213_c0), EC 2.5.1.1
   Isopentenyldiphosphate + DMAPP => PPi + H+ + Geranyldiphosphate  (cytosol_0)
   Genes: unknown genes and fig|1169286.3.peg.849

8. Geranyl-diphosphate:isopentenyl-diphosphate geranyltrans-transferase (rxn01466_c0), EC 2.5.1.10
   Isopentenyldiphosphate + Geranyldiphosphate => PPi + H+ + Farnesyldiphosphate  (cytosol_0)
   Genes: (unknown gene and fig|1169286.3.peg.849 and unknown genes or fig|1169286.3.peg.849

9. Undecaprenyl diphosphate synthase (rxn09345_c0), EC 2.5.1.31
   8 Isopentenyldiphosphate + Farnesyldiphosphate <=> 8 PPi + 8 H+ + Bactoprenyl diphosphate  (cytosol_0)
   Genes: fig|1169286.3.peg.2142

10. Mevalonate NAD plus oxidoreductase CoA acetylating (rxn01500_c0), EC 1.1.1.88
   2 NAD + CoA + Mevalonic acid <=> 2 NADH + 2 H+ + HMG-CoA  (cytosol_0)
   Genes: fig|1169286.3.peg.1226

Genes: fig|1169286.3.peg.2792, fig|1169286.3.peg.2791, fig|1169286.3.peg.768, fig|1169286.3.peg.89, fig|1169286.3.peg.770, fig|1169286.3.peg.771, fig|1169286.3.peg.1047, fig|1169286.3.peg.1226, fig|1169286.3.peg.849, fig|1169286.3.peg.769, fig|1169286.3.peg.2142